One subsystem of AGORA2 Bacillus mycoides CER057, a genome-scale metabolic model of Bacillus mycoides CER057, version 2.01: 20 reactions and 16 genes.

1. 8-amino-7-oxononanoate synthase, EC 2.3.1.47
   L-alanine + H+ + Pimeloyl-CoA ⇌ 8-Amino-7-oxononanoate + CO2 + CoA  (cytosol)

2. adenosylmethionine-8-amino-7-oxononanoate transaminase, EC 2.6.1.62
   8-Amino-7-oxononanoate + S-Adenosyl-L-methionine ⇌ S-Adenosyl-4-methylthio-2-oxobutanoate + 7,8-Diaminononanoate  (cytosol)
   Genes: 1053198.3.1473.peg or 1053198.3.3284.peg or 1053198.3.4012.peg

3. dethiobiotin synthase, EC 6.3.3.3
   ATP + CO2 + 7,8-Diaminononanoate → ADP + Dethiobiotin + 3 H+ + phosphate  (cytosol)
   Genes: 1053198.3.4011.peg

4. Biotin synthase, EC 2.8.1.6
   S-Adenosyl-L-methionine + Dethiobiotin + Sulfur → Biotin + 5-Deoxyadenosine + H+ + L-methionine  (cytosol)
   Genes: 1053198.3.4007.peg

5. Biotin-amide amidohydrolase
   Biotin amide + H2O ⇌ Biotin + Ammonium  (cytosol)
   Genes: IEW_RS10290 or WP_002127247.1 or WP_002125035.1 or IEW_RS01795

6. Biotin-[Acetyl Coenzyme A-Carboxylase] Ligase, EC 6.2.1.11, 6.3.4.10, 6.3.4.11, 6.3.4.15, 6.3.4.9
   ATP + Biotin + H+ → Biotinyl-5-AMP + Diphosphate  (cytosol)
   Genes: WP_002127492.1 or WP_000379780.1

7. biotin-[acetyl-CoA-carboxylase] ligase, irreversible, EC 6.2.1.11, 6.3.4.9, 6.3.4.10, 6.3.4.11, 6.3.4.15
   Biotinyl-5-AMP + Diphosphate → ATP + Biotin + H+  (cytosol)
   Genes: WP_000379780.1 or WP_002127492.1

8. Holocarboxylase Synthestase (Biotin Protein Ligase)
   Apocarboxylase (Lys residue) + Biotinyl-5-AMP → AMP + Holocarboxylase (biotin covalent bound to Lys residue of apoC) + H+  (cytosol)
   Genes: WP_002127492.1 or WP_000379780.1

9. biotin-carboxyl-carrier-protein:carbon-dioxide ligase (ADP-forming)
   Holocarboxylase (biotin covalent bound to Lys residue of apoC) + ATP + Bicarbonate → ADP + Carboxybiotin-carboxyl-carrier protein + H+ + phosphate  (cytosol)
   Genes: (unknown gene and IEW_RS07010 and IEW_RS19830 and IEW_RS19825) or WP_002124865.1

10. Biotinidase (Biotin), EC 3.5.1.12
   Biocytin + H2O → Biotin + L-lysine  (cytosol)
   Genes: IEW_RS10290 or WP_002125035.1 or WP_002127247.1 or IEW_RS01795

11. Malonyl-CoA methyltransferase BioC, EC 2.1.1.197
   S-Adenosyl-L-methionine + Malonyl-CoA → S-Adenosyl-L-homocysteine + Malonyl-CoA methyl ester  (cytosol)

12. Malonyl-CoA condensation catalyzed by FabH
   H+ + Malonyl-[acyl-carrier protein] + Malonyl-CoA methyl ester → 3-ketoglutaryl-ACP methyl ester + CO2 + CoA  (cytosol)

13. 3-ketoacyl-ACP-reductase (FabG)
   3-ketoglutaryl-ACP methyl ester + H+ + NADPH → 3-hydroxyglutaryl-ACP methyl ester + NADP+  (cytosol)

14. 3-hydroxyacyl-ACP-dehydratase (FabZ)
   3-hydroxyglutaryl-ACP methyl ester → Enoylglutaryl-ACP methyl ester + H2O  (cytosol)

15. Enoyl-ACP-reductase (FabI)
   Enoylglutaryl-ACP methyl ester + H+ + NADPH → Glutaryl-ACP methyl ester + NADP+  (cytosol)

16. Glutaryl-ACP condensation catalyzed by FabB or FabF
   Glutaryl-ACP methyl ester + H+ + Malonyl-[acyl-carrier protein] → 3-ketopimeloyl-ACP methyl ester + acyl carrier protein + CO2  (cytosol)

17. 3-ketoacyl-ACP-reductase (FabG)
   3-ketopimeloyl-ACP methyl ester + H+ + NADPH → 3-hydroxypimeloyl-ACP methyl ester + NADP+  (cytosol)

18. 3-hydroxyacyl-ACP-dehydratase (FabZ)
   3-hydroxypimeloyl-ACP methyl ester → Enoylpimeloyl-ACP methyl ester + H2O  (cytosol)

19. Enoyl-ACP-reductase (FabI)
   Enoylpimeloyl-ACP methyl ester + H+ + NADPH → NADP+ + Pimeloyl-ACP methyl ester  (cytosol)

20. Cleavage of ester from pimeloyl-ACP methyl ester (BioH), EC 3.1.1.85
   H2O + Pimeloyl-ACP methyl ester → H+ + methanol + Pimeloyl-ACP  (cytosol)
   Genes: 1053198.3.4009_4.peg

Genes: 1053198.3.1473.peg, 1053198.3.3284.peg, 1053198.3.4012.peg, IEW_RS10290, WP_002127247.1, WP_002125035.1, IEW_RS01795, WP_002127492.1, WP_000379780.1, IEW_RS07010, IEW_RS19830, IEW_RS19825, WP_002124865.1, 1053198.3.4007.peg, 1053198.3.4011.peg, 1053198.3.4009_4.peg

Subsystem: Biotin metabolism